AGORA 1.03 Rhodococcus rhodochrous ATCC 21198: Glutathione metabolism
Organism: Rhodococcus rhodochrous ATCC 21198
6 reactions and 13 genes.

- L-cysteinylglycine + H2O -> L-cysteine + Glycine in the cytosol. Alanyl Aminopeptidase (Cys-Gly) (EC 3.4.11.1, 3.4.11.2, 3.4.11.23), encoded by (g.214743.CDS.3399 or g.214743.CDS.3927 or g.214743.CDS.5723) or g.214743.CDS.3300 or (g.214743.CDS.3778 or g.214743.CDS.4672 or g.214743.CDS.2955) or (g.214743.CDS.679 or g.214743.CDS.2283).
- 5-oxoprolinate + ATP + 2 H2O -> ADP + L-glutamate(1-) + H+ + phosphate in the cytosol. 5-Oxoproline Amidohydrolase (ATP-Hydrolysing) (Ir), encoded by g.214743.CDS.1851.
- L-3-Cyanoalanine + L-glutamate(1-) + H+ <-> gamma-Glutamyl-beta-cyanoalanine + H2O in the cytosol. (5-Glutamyl)-peptide:amino-acid 5-glutamyltransferase, encoded by g.214743.CDS.771 or g.214743.CDS.2628.
- L-3-Cyanoalanine + L-glutamate(1-) + 2 H+ -> gamma-Glutamyl-3-aminopropiononitrile + CO2 + H2O in the cytosol. (5-Glutamyl)-peptide:amino-acid 5-glutamyltransferase, encoded by g.214743.CDS.771 or g.214743.CDS.2628.
- L-cysteinylglycine + L-glutamate(1-) -> Reduced glutathione + H2O in the cytosol. Gamma-glutamyltransferase, encoded by g.214743.CDS.771 or g.214743.CDS.2628.
- 2 Reduced glutathione + Hydrogen peroxide -> Oxidized glutathione + 2 H2O in the cytosol. Glutathione Peroxidase, encoded by g.214743.CDS.4403 or g.214743.CDS.4403.